Fructose and mannose metabolism in an organism or community that the file does not name
Subsystem of GCF_009874095.1 (pascalaldo/bigg_models_data), a genome-scale metabolic model of an organism or community that the file does not name. It holds 7 reactions and 12 genes.
The model file names no subsystems; reactions are grouped by the subsystem or pathway that their identifiers have in BiGG, VMH, KEGG or MetaCyc, so a group may be only a fragment of its pathway.

1. A6PAG
   ATP + D-Galactose → ADP + D-Galactose 6-phosphate + H+  (cytosol)
   Genes: CLOINNGCF_009874095_12145

2. A6PAG2
   ATP + Beta D-Galactose → ADP + D-Galactose 6-phosphate + H+  (cytosol)
   Genes: CLOINNGCF_009874095_12145

3. CD6P
   CTP + D-Fructose 6-phosphate → CDP + D-Fructose 1,6-bisphosphate + H+  (cytosol)
   Genes: CLOINNGCF_009874095_08910

4. D Fructose 1 phosphate D glyceraldehyde 3 phosphate lyase (FBA2), EC 4.1.2.13
   D-Fructose 1-phosphate ⇌ Dihydroxyacetone phosphate + D-Glyceraldehyde  (cytosol)
   Genes: CLOINNGCF_009874095_01165 or CLOINNGCF_009874095_01325 or CLOINNGCF_009874095_04440 or CLOINNGCF_009874095_07600 or CLOINNGCF_009874095_16745 or CLOINNGCF_009874095_16910 or CLOINNGCF_009874095_21935

5. ID6P
   D-Fructose 6-phosphate + ITP → D-Fructose 1,6-bisphosphate + H+ + IDP  (cytosol)
   Genes: CLOINNGCF_009874095_08910

6. D sorbitol dehydrogenase  D fructose producing (SBTD_D2), EC 1.1.1.14, 1.1.1.15
   NAD+ + D-Sorbitol → D-Fructose + H+ + NADH  (cytosol)
   Genes: CLOINNGCF_009874095_10150 or CLOINNGCF_009874095_13415 or CLOINNGCF_009874095_13650

7. UTP:D-fructose-6-phosphate 1-phosphotransferase EC:2.7.1.11 (r0191)
   D-Fructose 6-phosphate + UTP → D-Fructose 1,6-bisphosphate + H+ + UDP  (cytosol)
   Genes: CLOINNGCF_009874095_08910